796942.0 (lanl/friendlyNets): biotin biosynthesis I
Organism: Stomatobaculum longum
10 reactions and 5 genes.
The model file names no subsystems; reactions are grouped by the subsystem or pathway that their identifiers have in BiGG, VMH, KEGG or MetaCyc, so a group may be only a fragment of its pathway.

1. biotin synthase (rxn17731_c0), EC 2.8.1.6
   Dethiobiotin + 2 S-Adenosyl-L-methionine + L-Cysteine => 2 5'-Deoxyadenosine + L-Alanine + 2 L-Methionine + BIOT  (cytosol)
   Genes: EHO15905.1

2. rxn41452_c0, EC 2.1.1.197
   S-Adenosyl-L-methionine + Malonyl-acyl-carrierprotein- => S-Adenosyl-homocysteine + Malonyl-acp-methyl-ester  (cytosol)

3. 3-oxo-glutaryl-[acp] methyl ester synthase (rxn47768_c0)
   Malonyl-acp-methyl-ester + Malonyl-acyl-carrierprotein- <=> CO2 + ACP + 3-Ketoglutaryl-ACP-methyl-ester  (cytosol)
   Genes: EHO16672.1 or EHO15875.1

4. 3-oxo-glutaryl-[acp] methyl ester reductase (rxn21857_c0), EC 1.1.1.100
   3-Ketoglutaryl-ACP-methyl-ester + NADPH + H+ <=> 3-Hydroxyglutaryl-ACP-methyl-ester + NADP  (cytosol)
   Genes: EHO15874.1

5. RXN-11477 (rxn21858_c0), EC 4.2.1.59
   3-Hydroxyglutaryl-ACP-methyl-ester => Enoylglutaryl-ACP-methyl-esters + H2O  (cytosol)
   Genes: EHO15876.1

6. RXN-11478 (rxn21859_c0), EC 1.3.1.10
   NADPH + H+ + Enoylglutaryl-ACP-methyl-esters => Glutaryl-ACP-methyl-esters + NADP  (cytosol)

7. RXN-11479 (rxn21860_c0), EC 2.3.1.41
   Malonyl-acyl-carrierprotein- + Glutaryl-ACP-methyl-esters => CO2 + ACP + 3-Ketopimeloyl-ACP-methyl-esters  (cytosol)

8. 3-oxo-pimeloyl-[acp] methyl ester reductase (rxn21861_c0), EC 1.1.1.100
   3-Ketopimeloyl-ACP-methyl-esters + NADPH + H+ <=> NADP + 3-hydroxypimeloyl-ACP-methyl-esters  (cytosol)
   Genes: EHO15874.1

9. RXN-11481 (rxn21862_c0), EC 4.2.1.59
   3-hydroxypimeloyl-ACP-methyl-esters => Enoylpimeloyl-ACP-methyl-esters + H2O  (cytosol)
   Genes: EHO15876.1

10. RXN-11482 (rxn21863_c0), EC 1.3.1.10
   NADPH + H+ + Enoylpimeloyl-ACP-methyl-esters => NADP + O-[S-(6-methoxycarbonylhexanoyl)pantetheine-4'-phosphoryl]-L-serine(1-) residue  (cytosol)

Genes: EHO15874.1, EHO15876.1, EHO16672.1, EHO15875.1, EHO15905.1